One subsystem of Roseibacterium-elongatum (paromita98/RECONSTRUCTION-OF-GENOME-SCALE-METABOLIC-MODEL), a genome-scale metabolic model of Roseicyclus elongatus: 24 reactions and 10 genes.

reaction | equation | compartment | EC | gene rule | PMID
2,5-dioxopentanoate:NADP+ 5-oxidoreductase | H2O + NADP + 2,5-Dioxopentanoate <-> 2 H+ + 2-Oxoglutarate + NADPH | cytosol | 1.2.1.3, 1.1.1.70 | NZ_CP004372_1_1262271_1260901 or NZ_CP004372_1_2198519_2197092 or NZ_CP004372_1_3537424_3536006 or NZ_CP004372_1_561584_560139 or NZ_CP004372_1_776110_774680 | -
Acetaldehyde:NAD+ oxidoreductase | H2O + NAD + Acetaldehyde -> 2 H+ + NADH + Acetate | cytosol | 1.2.1.3, 1.1.1.70 | NZ_CP004372_1_1262271_1260901 or NZ_CP004372_1_1632638_1631514 or NZ_CP004372_1_2198519_2197092 or NZ_CP004372_1_3537424_3536006 or NZ_CP004372_1_561584_560139 or NZ_CP004372_1_776110_774680 | -
3-aminopropanal:NAD+ oxidoreductase | 2 H+ + NADH + beta-Alanine <-> H2O + NAD + 3-Aminopropanal | cytosol | 1.2.1.3, 1.1.1.70 | NZ_CP004372_1_1262271_1260901 or NZ_CP004372_1_1632638_1631514 or NZ_CP004372_1_2198519_2197092 or NZ_CP004372_1_3537424_3536006 or NZ_CP004372_1_561584_560139 or NZ_CP004372_1_776110_774680 | -
D-Glyceraldehyde:NAD+ oxidoreductase | H2O + NAD + D-Glyceraldehyde -> 2 H+ + NADH + Glycerate | cytosol | 1.2.1.3, 1.1.1.70 | NZ_CP004372_1_1262271_1260901 or NZ_CP004372_1_2198519_2197092 or NZ_CP004372_1_3537424_3536006 or NZ_CP004372_1_561584_560139 or NZ_CP004372_1_776110_774680 | -
4-Aminobutyraldehyde:NAD+ oxidoreductase | H2O + NADP + 4-Aminobutanal -> 2 H+ + NADPH + GABA | cytosol | 1.2.1.3, 1.1.1.70 | NZ_CP004372_1_1262271_1260901 or NZ_CP004372_1_2198519_2197092 or NZ_CP004372_1_3537424_3536006 or NZ_CP004372_1_561584_560139 or NZ_CP004372_1_776110_774680 | -
Tryptamine:oxygen oxidoreductase(deaminating)(flavin-containing) | H2O + O2 + Tryptamine -> H2O2 + NH3 + Indoleacetaldehyde | cytosol | 1.4.3.22 | - | -
Indole-3-acetaldehyde:NAD+ oxidoreductase | H2O + NAD + Indoleacetaldehyde <-> 2 H+ + NADH + Indoleacetate | cytosol | 1.2.1.3, 1.1.1.70 | NZ_CP004372_1_1262271_1260901 or NZ_CP004372_1_2198519_2197092 or NZ_CP004372_1_3537424_3536006 or NZ_CP004372_1_561584_560139 or NZ_CP004372_1_776110_774680 | -
4-aminobutanal:NAD+ 1-oxidoreductase | H2O + NAD + 4-Aminobutanal -> 2 H+ + NADH + GABA | cytosol | 1.2.1.3, 1.1.1.70 | NZ_CP004372_1_1262271_1260901 or NZ_CP004372_1_2198519_2197092 or NZ_CP004372_1_3537424_3536006 or NZ_CP004372_1_561584_560139 or NZ_CP004372_1_776110_774680 | -
2-Propyn-1-al:NAD+ oxidoreductase | H2O + NAD + 2-Propyn-1-al <-> 2 H+ + NADH + Propynoate | cytosol | 1.2.1.3, 1.1.1.70 | NZ_CP004372_1_1262271_1260901 or NZ_CP004372_1_2198519_2197092 or NZ_CP004372_1_3537424_3536006 or NZ_CP004372_1_561584_560139 or NZ_CP004372_1_776110_774680 | -
D-Glucuronolactone:NAD+ oxidoreductase | 2 H2O + NAD + Glucurone -> 3 H+ + NADH + D-Glucarate | cytosol | 1.2.1.3, 1.1.1.70 | NZ_CP004372_1_1262271_1260901 or NZ_CP004372_1_2198519_2197092 or NZ_CP004372_1_3537424_3536006 or NZ_CP004372_1_561584_560139 or NZ_CP004372_1_776110_774680 | -
4-Trimethylammoniobutanal:NAD+ 1-oxidoreductase | H2O + NAD + 4-Trimethylammoniobutanal <-> 2 H+ + NADH + gamma-butyrobetaine | cytosol | 1.2.1.47 | NZ_CP004372_1_1262271_1260901 or NZ_CP004372_1_1632611_1631493 or NZ_CP004372_1_2198498_2197077 or NZ_CP004372_1_3537403_3535997 or NZ_CP004372_1_561584_560139 or NZ_CP004372_1_776110_774680 | -
3,4-Dihydroxyphenylacetaldehyde:NAD+ oxidoreductase | H2O + NAD + Protocatechuatealdehyde <-> 2 H+ + NADH + Homoprotocatechuate | cytosol | 1.2.1.3, 1.1.1.70 | NZ_CP004372_1_1262271_1260901 or NZ_CP004372_1_1632638_1631514 or NZ_CP004372_1_2198519_2197092 or NZ_CP004372_1_3537424_3536006 or NZ_CP004372_1_561590_560148 or NZ_CP004372_1_776110_774680 | -
(S)-Methylmalonate semialdehyde:NAD+ oxidoreductase | H2O + NAD + 3-Oxo-2-methylpropanoate <-> 2 H+ + NADH + Methylmalonate | cytosol | 1.2.1.3, 1.1.1.70 | NZ_CP004372_1_1262271_1260901 or NZ_CP004372_1_2198519_2197092 or NZ_CP004372_1_3537424_3536006 or NZ_CP004372_1_561584_560139 or NZ_CP004372_1_776110_774680 | -
Imidazole acetaldehyde:NAD+ oxidoreductase | H2O + NAD + Imidazole acetaldehyde <-> 2 H+ + NADH + 4-Imidazoleacetate | cytosol | 1.2.1.3, 1.1.1.70 | NZ_CP004372_1_1262271_1260901 or NZ_CP004372_1_2198519_2197092 or NZ_CP004372_1_3537424_3536006 or NZ_CP004372_1_561584_560139 or NZ_CP004372_1_776110_774680 | -
3alpha,7alpha-Dihydroxy-5beta-cholestan-26-al:NAD+ oxidoreductase | H2O + NAD + 3alpha,7alpha-Dihydroxy-5beta-cholestan-26-al <-> 2 H+ + NADH + 3alpha,7alpha-Dihydroxy-5beta-cholestanate | cytosol | 1.2.1.3, 1.1.1.70 | NZ_CP004372_1_1262271_1260901 or NZ_CP004372_1_2198519_2197092 or NZ_CP004372_1_3537424_3536006 or NZ_CP004372_1_561584_560139 or NZ_CP004372_1_776110_774680 | -
3,4-Dihydroxymandelaldehyde:NAD+ oxidoreductase | H2O + NAD + 3,4-Dihydroxymandelaldehyde <-> 2 H+ + NADH + Dihydroxymandelic acid | cytosol | 1.2.1.3, 1.1.1.70 | NZ_CP004372_1_1262271_1260901 or NZ_CP004372_1_1632638_1631514 or NZ_CP004372_1_2198519_2197092 or NZ_CP004372_1_3537424_3536006 or NZ_CP004372_1_561584_560139 or NZ_CP004372_1_776110_774680 | -
3-Methoxy-4-hydroxyphenylglycolaldehyde:NAD+ oxidoreductase | H2O + NAD + 3-Methoxy-4-hydroxyphenylglycolaldehyde <-> 2 H+ + NADH + Vanillylmandelic acid | cytosol | 1.2.1.3, 1.1.1.70 | NZ_CP004372_1_1262271_1260901 or NZ_CP004372_1_1632638_1631514 or NZ_CP004372_1_2198519_2197092 or NZ_CP004372_1_3537424_3536006 or NZ_CP004372_1_561584_560139 or NZ_CP004372_1_776110_774680 | -
5-Hydroxyindoleacetaldehyde:NAD+ oxidoreductase | H2O + NAD + 5-Hydroxyindoleacetaldehyde <-> 2 H+ + NADH + 5-Hydroxyindoleacetate | cytosol | 1.2.1.3, 1.1.1.70 | NZ_CP004372_1_1262271_1260901 or NZ_CP004372_1_2198519_2197092 or NZ_CP004372_1_3537424_3536006 or NZ_CP004372_1_561584_560139 or NZ_CP004372_1_776110_774680 | -
N4-Acetylaminobutanal:NAD+ oxidoreductase | H2O + NAD + N4-Acetylaminobutanal <-> 2 H+ + NADH + 4-Acetamidobutanoate | cytosol | 1.2.1.3, 1.1.1.70 | NZ_CP004372_1_1262271_1260901 or NZ_CP004372_1_2198519_2197092 or NZ_CP004372_1_3537424_3536006 or NZ_CP004372_1_561584_560139 or NZ_CP004372_1_776110_774680 | -
Chloroacetaldehyde:NAD+ oxidoreductase | H2O + NAD + 2-Chloroethanal <-> 2 H+ + NADH + Chloroacetic acid | cytosol | 1.2.1.3, 1.1.1.70 | NZ_CP004372_1_1262271_1260901 or NZ_CP004372_1_2198519_2197092 or NZ_CP004372_1_3537424_3536006 or NZ_CP004372_1_561584_560139 or NZ_CP004372_1_776110_774680 | -
Aldehyde:NAD+ oxidoreductase | H2O + NAD + Perillaldehyde <-> 2 H+ + NADH + Perillic acid | cytosol | 1.2.1.3, 1.1.1.70 | NZ_CP004372_1_1262271_1260901 or NZ_CP004372_1_2198519_2197092 or NZ_CP004372_1_3537424_3536006 or NZ_CP004372_1_561584_560139 or NZ_CP004372_1_776110_774680 | -
1-octanal dehydrogenase (NAD+) | H2O + NAD + octanal <-> 2 H+ + NADH + octanoate | cytosol | 1.2.1.3, 1.1.1.70 | NZ_CP004372_1_1262271_1260901 or NZ_CP004372_1_2198519_2197092 or NZ_CP004372_1_3537424_3536006 or NZ_CP004372_1_561584_560139 or NZ_CP004372_1_776110_774680 | -
fatty aldehyde dehydrogenase | H2O + NAD + 1-Octanal <-> 2 H+ + NADH + octanoate | cytosol | 1.2.1.3, 1.1.1.70 | NZ_CP004372_1_1262271_1260901 or NZ_CP004372_1_2198519_2197092 or NZ_CP004372_1_3537424_3536006 or NZ_CP004372_1_561584_560139 or NZ_CP004372_1_776110_774680 | -
3-Butyn-1-al:NAD+ oxidoreductase | H2O + NAD + 3-Butyn-1-al <-> 2 H+ + NADH + 3-Butynoate | cytosol | 1.2.1.3, 1.1.1.70 | NZ_CP004372_1_1262271_1260901 or NZ_CP004372_1_2198519_2197092 or NZ_CP004372_1_3537424_3536006 or NZ_CP004372_1_561584_560139 or NZ_CP004372_1_776110_774680 | -

Genes: NZ_CP004372_1_1262271_1260901, NZ_CP004372_1_2198519_2197092, NZ_CP004372_1_3537424_3536006, NZ_CP004372_1_561584_560139, NZ_CP004372_1_776110_774680, NZ_CP004372_1_1632638_1631514, NZ_CP004372_1_1632611_1631493, NZ_CP004372_1_2198498_2197077, NZ_CP004372_1_3537403_3535997, NZ_CP004372_1_561590_560148

Subsystem: putrescine degradation III